SRR9206137.asm1 (Gibbons-Lab/2021_microbiome_course_data): Stickland Reaction
Organism: an organism or community that the file does not name
6 reactions and 3 genes.
The model file names no subsystems; reactions are grouped by the subsystem or pathway that their identifiers have in BiGG, VMH, KEGG or MetaCyc, so a group may be only a fragment of its pathway.

reaction | equation | compartment | EC | gene rule | PMID
Branched-chain-amino-acid transaminase | (S)-3-Methyl-2-oxopentanoate + L-Glutamate ⇌ 2-Oxoglutarate + L-Isoleucine | cytosol | - | k141_52_24 | -
D-alanine transaminase | 2-Oxoglutarate + D-Alanine ⇌ D-Glutamate + Pyruvate | cytosol | 2.6.1.21 | k141_25_64 | -
IPPT | ADP + Propanoyl phosphate ⇌ ATP + Isovalerate | cytosol | - | - | -
OIVD2E | (S)-3-Methyl-2-oxopentanoate + CoA + 4 H+ + NAD+ → CO2 + 2-methylbutanoyl-CoA + NADH | cytosol | - | - | -
SR5 | Glycine betaine + Phosphate + Reduced thioredoxin + H+ → Acetyl phosphate + H2O + Trimethylamine + Oxidized thioredoxin | cytosol | - | - | -
VOR2bE | 3-Methyl-2-oxobutanoate + CoA + Oxidized ferredoxin → CO2 + Reduced ferredoxin + H+ + Isobutyryl-CoA | cytosol | - | k141_73_41 | -

Genes: k141_25_64, k141_52_24, k141_73_41